One subsystem of Path2Models BMID000000142081, a genome-scale metabolic model of secondary endosymbiont of Heteropsylla cubana: 5 reactions and 4 genes.
The model assigns no subsystems; reactions are grouped by the KEGG pathway of their KEGG reaction, so a group may be only a fragment of its pathway. Arrows are two-way because the pipeline did not curate directions.

reaction | equation | compartment | EC | gene rule | PMID
NADH:cob(III)alamine oxidoreductase | H(+) + 2 H2O + NAD(+) + 2 cob(II)alamin ⇌ 2 H(+) + NADH(2-) + 2 hydroxocobalamin | intracellular | 1.16.1.3 | A35E_00237 | -
Fe(II):oxygen oxidoreductase | 4 H(+) + 4 Fe(2+) + dioxygen ⇌ 4 Fe(3+) + 2 H2O | intracellular | 1.16.3.1 | A35E_00380 | -
L-glutamate:tRNA(Glu) ligase (AMP-forming) | ATP + L-glutamate + tRNA(Glu) ⇌ diphosphate(3-) + AMP + L-glutamyl-tRNA(Glu) | intracellular | 6.1.1.17, 6.1.1.24 | A35E_00151 | -
coproporphyrinogen-III:S-adenosyl-L-methionine oxidoreductase(decarboxylating) | 2 CO(2) + 2 5'-deoxyadenosine + protoporphyrinogen(2-) + 2 L-methionine zwitterion ⇌ 2 S-adenosyl-L-methionine + coproporphyrinogen III(4-) | intracellular | 1.3.99.22 | A35E_00166 | -
Coproporphyrinogen:oxygen oxidoreductase(decarboxylating) | 2 H(+) + dioxygen + coproporphyrinogen III(4-) ⇌ 2 CO(2) + 2 H2O + protoporphyrinogen(2-) | intracellular | 1.3.3.3 | A35E_00166 | -

Genes: A35E_00166, A35E_00237, A35E_00380, A35E_00151

Subsystem: Porphyrin and chlorophyll metabolism